D-Glutamine and D-glutamate metabolism in an organism or community that the file does not name
Subsystem of . (ModelSEED/MicrobiomeNotebooks), a genome-scale metabolic model of an organism or community that the file does not name. It holds 3 reactions and 3 genes.
The model file names no subsystems; reactions are grouped by the subsystem or pathway that their identifiers have in BiGG, VMH, KEGG or MetaCyc, so a group may be only a fragment of its pathway.

- ATP + L-Alanine + UDP-MurNAc -> ADP + Phosphate + H+ + UDP-N-acetylmuramoyl-L-alanine in the cytosol. UDP-N-acetylmuramate:L-alanine ligase (ADP-forming) (EC 6.3.2.8), encoded by LIDFCI_16885.
- ATP + D-Glutamate + UDP-N-acetylmuramoyl-L-alanine -> ADP + Phosphate + H+ + UDP-N-acetylmuramoyl-L-alanyl-D-glutamate in the cytosol. UDP-N-acetylmuramoyl-L-alanine:D-glutamate ligase(ADP-forming) (EC 6.3.2.9), encoded by LIDFCI_16870.
- L-Glutamate <-> D-Glutamate in the cytosol. glutamate racemase (EC 5.1.1.3), encoded by LIDFCI_15505.